One subsystem of Path2Models BMID000000141877, a genome-scale metabolic model of Streptomyces avermitilis (strain ATCC 31267 / DSM 46492 / JCM 5070 / NCIMB 12804 / NRRL 8165 / MA-4680): 7 reactions and 11 genes.
The model assigns no subsystems; reactions are grouped by the KEGG pathway of their KEGG reaction, so a group may be only a fragment of its pathway. Arrows are two-way because the pipeline did not curate directions.

1. R09102, EC 1.14.-.-
   Bis(4-hydroxyphenyl)methane <=> Bis(4-hydroxyphenyl)methanol  (intracellular)
   Genes: SAVERM_RS10465 [SAV_1987] or SAVERM_RS10835 [SAV_2061] or SAVERM_RS12415 [SAV_2377] or SAVERM_RS18270 [SAV_3536] or SAVERM_RS19110 [SAV_3704] or SAVERM_RS20040 [SAV_3882] or SAVERM_RS32160 [SAV_6249] or SAVERM_RS04645 [SAV_838]
   KEGG R09102

2. R09104, EC 1.14.-.-
   4,4'-Dihydroxybenzophenone <=> 4-Hydroxyphenyl-4-hydroxybenzoate  (intracellular)
   Genes: SAVERM_RS10465 [SAV_1987] or SAVERM_RS10835 [SAV_2061] or SAVERM_RS12415 [SAV_2377] or SAVERM_RS18270 [SAV_3536] or SAVERM_RS19110 [SAV_3704] or SAVERM_RS20040 [SAV_3882] or SAVERM_RS32160 [SAV_6249] or SAVERM_RS04645 [SAV_838]
   KEGG R09104

3. R06884, EC 1.14.13.-
   H2O + 2,2-bis(4-hydroxyphenyl)-1-propanol + NAD(+) <=> H(+) + NADH(2-) + bisphenol A + dioxygen  (intracellular)
   Genes: SAVERM_RS27960 [SAV_5416]
   KEGG R06884

4. R06883, EC 1.14.-.-
   H2O + 1,2-bis(4-hydroxyphenyl)propan-2-ol + NAD(+) <=> H(+) + NADH(2-) + bisphenol A + dioxygen  (intracellular)
   Genes: SAVERM_RS10465 [SAV_1987] or SAVERM_RS10835 [SAV_2061] or SAVERM_RS12415 [SAV_2377] or SAVERM_RS18270 [SAV_3536] or SAVERM_RS19110 [SAV_3704] or SAVERM_RS20040 [SAV_3882] or SAVERM_RS32160 [SAV_6249] or SAVERM_RS04645 [SAV_838]
   KEGG R06883

5. R06888, EC 1.14.-.-
   H2O + 2,3-Bis(4-hydroxyphenyl)-1,2-propanediol + NAD(+) <=> H(+) + NADH(2-) + 2,2-bis(4-hydroxyphenyl)-1-propanol + dioxygen  (intracellular)
   Genes: SAVERM_RS10465 [SAV_1987] or SAVERM_RS10835 [SAV_2061] or SAVERM_RS12415 [SAV_2377] or SAVERM_RS18270 [SAV_3536] or SAVERM_RS19110 [SAV_3704] or SAVERM_RS20040 [SAV_3882] or SAVERM_RS32160 [SAV_6249] or SAVERM_RS04645 [SAV_838]
   KEGG R06888

6. R06891, EC 1.1.1.-
   H(+) + NADH(2-) + 4'-hydroxyacetophenone <=> 4-(1-hydroxyethyl)phenol + NAD(+)  (intracellular)
   Genes: SAVERM_RS19125 [SAV_3707] or SAVERM_RS33150 [SAV_6448]
   KEGG R06891

7. R06890, EC 1.14.13.-
   H2O + NADP(+) + 4-(1-hydroxyethyl)phenol <=> H(+) + dioxygen + NADPH + 4-ethylphenol  (intracellular)
   Genes: SAVERM_RS27960 [SAV_5416]
   KEGG R06890

Subsystem: Bisphenol degradation